NAD Metabolism in Pseudomonas putida KT2440
Subsystem of CA2 (SystemsBioinformatics/pub-data), a genome-scale metabolic model of Pseudomonas putida KT2440. It holds 5 reactions and 3 genes.
The model file names no subsystems; reactions are grouped by the subsystem or pathway that their identifiers have in BiGG, VMH, KEGG or MetaCyc, so a group may be only a fragment of its pathway.

1. Nicotinate-mononucleotide adenylyltransferase (R_NADS2), EC 6.3.5.1
   ATP + H2O + L-Glutamine + Deamino-NAD+ -> L-Glutamate + H+ + NAD+ + AMP + Diphosphate  (cytosol)
   Genes: PP_3019 or PP_4869
   Note: BioCyc: META:NAD-SYNTH-GLN-RXN
BioPath Reaction: RXN00979
MetaNetX (MNX) Equation: MNXR33034
KEGG Reaction: R00257
RHEA: 24384;24385;24386;24387
UniPathway Reaction: UCR00257;UER00334

2. Nicotinamide ribonucleotide phosphohydrolase (R_NMNHYD), EC 3.1.3.5
   H2O + NMN -> Phosphate + N Ribosylnicotinamide C11H15N2O5  (cytosol)
   Genes: PP_2531
   Note: RHEA: 30815;30816;30817;30818
BioCyc: META:RXN-5841
MetaNetX (MNX) Equation: MNXR15016
KEGG Reaction: R02323

3. Purine nucleoside phosphorylase (R_PNP), EC 2.4.2.1
   Phosphate + N Ribosylnicotinamide C11H15N2O5 <-> H+ + Nicotinamide + Alpha-D-Ribose 1-phosphate  (cytosol)
   Note: BioCyc: META:RXN0-7092
MetaNetX (MNX) Equation: MNXR4360
KEGG Reaction: R02294

4. Nicotinate D-ribonucleotide synthase (ATP) (R_NICRNS), EC 2.7.1.173
   ATP + Nicotinate D-ribonucleoside -> ADP + H+ + Nicotinate D-ribonucleotide  (cytosol)
   Genes: PP_2531
   Note: RHEA: 25568;25569;25570;25571
BioCyc: META:RXN-8443
MetaNetX (MNX) Equation: MNXR3821
KEGG Reaction: R03347

5. 5'-nucleotidase (R_NT5C), EC 3.1.3.5
   H2O + Nicotinate D-ribonucleotide -> Phosphate + Nicotinate D-ribonucleoside  (cytosol)
   Note: RHEA: 30935;30936;30937;30938
BioCyc: META:RXN-14227
MetaNetX (MNX) Equation: MNXR3870
KEGG Reaction: R03346

Genes: PP_3019, PP_4869, PP_2531